KBase model GCF_000013325.1: Citrate cycle (TCA cycle)
Organism: Novosphingobium aromaticivorans DSM 12444
11 reactions and 10 genes.
The model file names no subsystems; reactions are grouped by the subsystem or pathway that their identifiers have in BiGG, VMH, KEGG or MetaCyc, so a group may be only a fragment of its pathway.

reaction | equation | compartment | EC | gene rule | PMID
(S)-malate:NAD+ oxidoreductase | NAD + L-Malate <=> NADH + Oxaloacetate + H+ | cytosol | 1.1.1.299, 1.1.1.37 | SARO_RS05895 | -
acetyl-CoA:oxaloacetate C-acetyltransferase (thioester-hydrolysing) | H2O + Acetyl-CoA + Oxaloacetate => CoA + H+ + Citrate | cytosol | 2.3.3.1, 2.3.3.16, 2.3.3.3 | SARO_RS10220 | -
citrate hydro-lyase (cis-aconitate-forming) | Citrate <=> H2O + cis-Aconitate | cytosol | 4.2.1.3, 4.2.1.4 | SARO_RS02125 | -
isocitrate hydro-lyase (cis-aconitate-forming) | Isocitrate <=> H2O + cis-Aconitate | cytosol | 4.2.1.3 | SARO_RS02125 | -
Succinate:CoA ligase (ADP-forming) | ATP + CoA + Succinate <=> ADP + Phosphate + Succinyl-CoA | cytosol | 6.2.1.5 | SARO_RS05890 and SARO_RS16100 | -
succinyl-CoA:enzyme N6-(dihydrolipoyl)lysine S-succinyltransferase | Succinyl-CoA + Dihydrolipoamide <=> CoA + S-Succinyldihydrolipoamide | cytosol | 2.3.1.61 | SARO_RS05880 | -
3-Carboxy-1-hydroxypropyl-ThPP:lipoamde | Lipoamide + 3-Carboxy-1-hydroxypropyl-ThPP <=> TPP + S-Succinyldihydrolipoamide | cytosol | 1.2.4.2 | SARO_RS05885 | -
2-Oxoglutarate:Thiamin diphosphate 2-oxidoreductase(decarboxylating | 2-Oxoglutarate + TPP + H+ => CO2 + 3-Carboxy-1-hydroxypropyl-ThPP | cytosol | 1.2.4.2 | SARO_RS05885 | -
(S)-malate hydro-lyase (fumarate-forming) | L-Malate <=> H2O + Fumarate | cytosol | 4.2.1.2 | SARO_RS00935 or SARO_RS08500 | -
Isocitrate:NADP+ oxidoreductase (decarboxylating) | NADP + Isocitrate <=> NADPH + H+ + Oxalosuccinate | cytosol | 1.1.1.42 | SARO_RS06410 | -
oxalosuccinate carboxy-lyase (2-oxoglutarate-forming) | H+ + Oxalosuccinate => CO2 + 2-Oxoglutarate | cytosol | 1.1.1.42, 4.1.1.- | SARO_RS06410 | -